One subsystem of 2702.104 (emmamglass/bacterialvaginosis_interactions), a genome-scale metabolic model of Gardnerella vaginalis: 5 reactions and 6 genes.
The model file names no subsystems; reactions are grouped by the subsystem or pathway that their identifiers have in BiGG, VMH, KEGG or MetaCyc, so a group may be only a fragment of its pathway.
Identifiers like bdn:BBDE_0462 are KEGG genes, often of other species, which seem to stand in for this genome's matching genes.

reaction | equation | compartment | EC | gene rule | PMID
ATP:1,2-diacylglycerol 3-phosphotransferase | 1,2-Diacyl-sn-glycerol + ATP <-> 1,2-diacyl-sn-glycerol 3-phosphate + ADP + H+ | cytosol | 2.7.1.107 | bdn:BBDE_0462 or apr:Apre_0330 | -
Diacylglycerol Acylhydrolase | H2O + 1,2-Diacyl-sn-glycerol <-> Carboxylic acid + Glyceride + H+ | cytosol | 3.1.1.3, 3.1.1.79 | pbw:D172_005850 | -
Triacylglycerol acylhydrolase | Triglyceride + H2O <-> 1,2-Diacyl-sn-glycerol + Fatty acid + H+ | cytosol | 3.1.1.3 | pbw:D172_005850 | -
Sn-Glycerol-3-Phosphate Phosphohydrolase | Glycerol-3-phosphate + H2O -> Glycerol + Phosphate | cytosol | 3.1.3.21 | goq:ACH46_11765 or gvh:HMPREF9231_0959 | -
UDPglucose:1,2-diacylglycerol 3-D-glucosyltransferase | UDP-glucose + 1,2-Diacyl-sn-glycerol <-> Glcbeta1->3acyl2Gro + UDP | cytosol | 2.4.1.157, 2.4.1.336 | gvg:HMPREF0421_20434 | -

Subsystem: Glycerolipid metabolism